Cardiolipin Biosynthesis CL(18:2(9Z,11Z)/16:0/16:1(9Z)/20:4(5Z,8Z,11Z,14Z)) (SMP0656205)

Organism: Rattus norvegicus
Category: Metabolite Pathway / Metabolic
Propagated by homology from SMP02164

Summary:
Cardiolipin (CL) is an important component of the inner mitochondrial membrane where it constitutes about 20% of the total lipid composition. It is essential for the optimal function of numerous enzymes that are involved in mitochondrial energy metabolism (Wikipedia). Cardiolipin biosynthesis occurs mainly in the mitochondria, but there also exists an alternative synthesis route for CDP-diacylglycerol that takes place in the endoplasmic reticulum. This second route may supplement this pathway. All membrane-localized enzymes are coloured dark green in the image. First, dihydroxyacetone phosphate (or glycerone phosphate) from glycolysis is used by the cytosolic enzyme glycerol-3-phosphate dehydrogenase [NAD(+)] to synthesize sn-glycerol 3-phosphate. Second, the mitochondrial outer membrane enzyme glycerol-3-phosphate acyltransferase esterifies an acyl-group to the sn-1 position of sn-glycerol 3-phosphate to form 1-acyl-sn-glycerol 3-phosphate (lysophosphatidic acid or LPA). Third, the enzyme 1-acyl-sn-glycerol-3-phosphate acyltransferase converts LPA into phosphatidic acid (PA or 1,2-diacyl-sn-glycerol 3-phosphate) by esterifying an acyl-group to the sn-2 position of the glycerol backbone. PA is then transferred to the inner mitochondrial membrane to continue cardiolipin synthesis. Fourth, magnesium-dependent phosphatidate cytidylyltransferase catalyzes the conversion of PA into CDP-diacylglycerol. Fifth, CDP-diacylglycerol--glycerol-3-phosphate 3-phosphatidyltransferase synthesizes phosphatidylglycerophosphate (PGP). Sixth, phosphatidylglycerophosphatase and protein-tyrosine phosphatase dephosphorylates PGP to form phosphatidylglycerol (PG). Last, cardiolipin synthase catalyzes the synthesis of cardiolipin by transferring a phosphatidyl group from a second CDP-diacylglycerol to PG. It requires a divalent metal cation cofactor.

References:
PMID 15057822, PMID 22673903, PMID 15489334, PMID 15632090